Vitamin B6 metabolism in Streptococcus agalactiae CCUG 24810
Subsystem of AGORA2 Streptococcus agalactiae CCUG 24810, a genome-scale metabolic model of Streptococcus agalactiae CCUG 24810, version 2.01. It holds 6 reactions and 6 genes.

1. Pyridoxine biosynthesis glutamine amidotransferase (PLPS), EC 2.4.2.-
   Glyceraldehyde 3-phosphate + L-glutamine + D-ribulose 5-phosphate(2-) -> L-glutamate + 3 H2O + H+ + phosphate + Pyridoxal 5-phosphate  (cytosol)

2. O-Phospho-4-hydroxy-L-threonine:2-oxoglutarate aminotransferase (OHPBAT), EC 2.6.1.52
   L-glutamate + 2-Oxo-3-hydroxy-4-phosphobutanoate <-> 2-Oxoglutarate + O-Phospho-4-hydroxy-L-threonine  (cytosol)
   Genes: 1154808.3.141.peg

3. 4-Hydroxy-L-threonine synthase (4HTHRS), EC 4.2.3.1
   H2O + O-Phospho-4-hydroxy-L-threonine -> 4-Hydroxy-L-threonine + phosphate  (cytosol)
   Genes: SAG0052_RS114330 or WP_001029133.1

4. Pyridoxamine Kinase (PYDAMK), EC 2.7.1.35
   ATP + Pyridoxamine -> ADP + H+ + Pyridoxamine 5-phosphate  (cytosol)
   Genes: SAG0052_RS119670 or thrB [WP_001220327.1]

5. Pyridoxal Kinase (PYDXK), EC 2.7.1.35
   ATP + Pyridoxal -> ADP + H+ + Pyridoxal 5-phosphate  (cytosol)
   Genes: 1154808.3.1642_12.peg

6. Pyridoxine Kinase (PYDXNK), EC 2.7.1.35
   ATP + Pyridoxine -> ADP + H+ + Pyridoxine 5-phosphate  (cytosol)
   Genes: SAG0052_RS119670 or thrB [WP_001220327.1]